Transport [vm, gm] in Saccharomyces cerevisiae S288C
Subsystem of The Consensus Genome-Scale Metabolic Model of Yeast (hongzhonglu/digital_cell_course), a genome-scale metabolic model of Saccharomyces cerevisiae S288C. It holds 8 reactions.

reaction | equation | compartment | EC | gene rule | PMID
r_3941: 1-phosphatidyl-1D-myo-inositol 3-phosphate (1-16:0, 2-16:1) transport, vacuolar membrane-Golgi membrane | 1-phosphatidyl-1D-myo-inositol 3-phosphate (1-16:0, 2-16:1) [vacuolar membrane] <=> 1-phosphatidyl-1D-myo-inositol 3-phosphate (1-16:0, 2-16:1) [Golgi membrane] | several | - | - | -
r_3942: 1-phosphatidyl-1D-myo-inositol 3-phosphate (1-16:1, 2-16:1) transport, vacuolar membrane-Golgi membrane | 1-phosphatidyl-1D-myo-inositol 3-phosphate (1-16:1, 2-16:1) [vacuolar membrane] <=> 1-phosphatidyl-1D-myo-inositol 3-phosphate (1-16:1, 2-16:1) [Golgi membrane] | several | - | - | -
r_3943: 1-phosphatidyl-1D-myo-inositol 3-phosphate (1-18:0, 2-16:1) transport, vacuolar membrane-Golgi membrane | 1-phosphatidyl-1D-myo-inositol 3-phosphate (1-18:0, 2-16:1) [vacuolar membrane] <=> 1-phosphatidyl-1D-myo-inositol 3-phosphate (1-18:0, 2-16:1) [Golgi membrane] | several | - | - | -
r_3944: 1-phosphatidyl-1D-myo-inositol 3-phosphate (1-18:1, 2-16:1) transport, vacuolar membrane-Golgi membrane | 1-phosphatidyl-1D-myo-inositol 3-phosphate (1-18:1, 2-16:1) [vacuolar membrane] <=> 1-phosphatidyl-1D-myo-inositol 3-phosphate (1-18:1, 2-16:1) [Golgi membrane] | several | - | - | -
r_3945: 1-phosphatidyl-1D-myo-inositol 3-phosphate (1-16:0, 2-18:1) transport, vacuolar membrane-Golgi membrane | 1-phosphatidyl-1D-myo-inositol 3-phosphate (1-16:0, 2-18:1) [vacuolar membrane] <=> 1-phosphatidyl-1D-myo-inositol 3-phosphate (1-16:0, 2-18:1) [Golgi membrane] | several | - | - | -
r_3946: 1-phosphatidyl-1D-myo-inositol 3-phosphate (1-16:1, 2-18:1) transport, vacuolar membrane-Golgi membrane | 1-phosphatidyl-1D-myo-inositol 3-phosphate (1-16:1, 2-18:1) [vacuolar membrane] <=> 1-phosphatidyl-1D-myo-inositol 3-phosphate (1-16:1, 2-18:1) [Golgi membrane] | several | - | - | -
r_3947: 1-phosphatidyl-1D-myo-inositol 3-phosphate (1-18:0, 2-18:1) transport, vacuolar membrane-Golgi membrane | 1-phosphatidyl-1D-myo-inositol 3-phosphate (1-18:0, 2-18:1) [vacuolar membrane] <=> 1-phosphatidyl-1D-myo-inositol 3-phosphate (1-18:0, 2-18:1) [Golgi membrane] | several | - | - | -
r_3948: 1-phosphatidyl-1D-myo-inositol 3-phosphate (1-18:1, 2-18:1) transport, vacuolar membrane-Golgi membrane | 1-phosphatidyl-1D-myo-inositol 3-phosphate (1-18:1, 2-18:1) [vacuolar membrane] <=> 1-phosphatidyl-1D-myo-inositol 3-phosphate (1-18:1, 2-18:1) [Golgi membrane] | several | - | - | -